One subsystem of Vibrio_cholerae_O395_SEED_model (yw595/SEED), a genome-scale metabolic model of Vibrio cholerae O395: 7 reactions and 7 genes.

1. L-Aspartate-4-semialdehyde hydro-lyase (adding pyruvate and, EC 4.2.1.52
   Pyruvate + L-Aspartate4-semialdehyde → 2 H2O + H+ + Dihydrodipicolinate  (cytosol)
   Genes: peg.2374

2. 2,3,4,5-Tetrahydrodipicolinate:NADP+ oxidoreductase, EC 1.3.1.26
   NADP + tetrahydrodipicolinate ⇌ NADPH + H+ + Dihydrodipicolinate  (cytosol)
   Genes: peg.2574

3. N-Succinyl-LL-2,6-diaminoheptanedioate amidohydrolase, EC 3.5.1.18
   H2O + N-Succinyl-L-2,6-diaminopimelate ⇌ Succinate + LL-2,6-Diaminopimelate  (cytosol)
   Genes: peg.2371

4. LL-2,6-Diaminoheptanedioate 2-epimerase, EC 5.1.1.7
   LL-2,6-Diaminopimelate ⇌ meso-2,6-Diaminopimelate  (cytosol)
   Genes: peg.2942

5. meso-2,6-Diaminoheptanedioate carboxy-lyase, EC 4.1.1.20
   H+ + meso-2,6-Diaminopimelate → CO2 + L-Lysine  (cytosol)
   Genes: peg.2943

6. Succinyl-CoA:2,3,4,5-tetrahydropyridine-2,6-dicarboxylate, EC 2.3.1.117
   H2O + Succinyl-CoA + tetrahydrodipicolinate ⇌ CoA + N-Succinyl-L-2-amino-6-oxopimelate  (cytosol)
   Genes: peg.2519

7. N-Succinyl-L-2,6-diaminoheptanedioate:2-ocoglytarate, EC 2.6.1.17
   2-Oxoglutarate + N-Succinyl-L-2,6-diaminopimelate ⇌ L-Glutamate + N-Succinyl-L-2-amino-6-oxopimelate  (cytosol)
   Genes: peg.2777

Subsystem: Lysine Biosynthesis DAP Pathway